Glutamate metabolism in Bacillus toyonensis HuB4 10
Subsystem of AGORA2 Bacillus toyonensis HuB4 10, a genome-scale metabolic model of Bacillus toyonensis HuB4 10, version 2.01. It holds 11 reactions and 18 genes.

- 1-Pyrroline-5-carboxylate + 2 Water + Nicotinamide adenine dinucleotide -> L-glutamate + proton + Nicotinamide adenine dinucleotide - reduced in the cytosol. 1-pyrroline-5-carboxylate dehydrogenase (EC 1.5.1.12), encoded by Bacillus_toyonensis_HuB4_10__.RAST.CDS.5168. MetaNetX MNXR69619.
- ATP + L-glutamate + Ammonium -> ADP + L-glutamine + proton + hydrogenphosphate in the cytosol. Glutamine Synthetase (EC 6.3.1.2), encoded by 1053210.3.2910_18.peg. Rhea 16172; KEGG R00253; MetaNetX MNXR100024.
- L-glutamine + Water -> L-glutamate + Ammonium in the cytosol. glutaminase (EC 1.4.1.13, 1.4.7.1, 3.5.1.2, 3.5.1.38, 4.3.3.6, 6.3.4.2, 6.3.5.2, 6.3.5.4, 6.3.5.5), encoded by 1053210.3.4965.peg. Rhea 15892; KEGG R00256; MetaNetX MNXR100030.
- L-glutamate + Water + Nicotinamide adenine dinucleotide -> 2-Oxoglutarate + proton + Nicotinamide adenine dinucleotide - reduced + Ammonium in the cytosol. glutamate dehydrogenase (NAD) (EC 1.4.1.4), encoded by 1053210.3.603_6.peg or 1053210.3.746_6.peg. MetaNetX MNXR82979.
- 4-Aminobutanoate + 2-Oxoglutarate -> L-glutamate + Succinic semialdehyde in the cytosol. 4-aminobutyrate transaminase (EC 2.6.1.19), encoded by Bacillus_toyonensis_HuB4_10__.RAST.CDS.1678 or Bacillus_toyonensis_HuB4_10__.RAST.CDS.5153.
- L-glutamate + Water + Nicotinamide adenine dinucleotide phosphate <-> 2-Oxoglutarate + proton + Nicotinamide adenine dinucleotide phosphate - reduced + Ammonium in the cytosol. glutamate dehydrogenase (NADP) (EC 1.4.1.4), encoded by 1053210.3.603_2.peg or 1053210.3.746_2.peg. MetaNetX MNXR82980.
- 2-Oxoglutarate + D-alanine <-> D-Glutamate + Pyruvate in the cytosol. D-alanine transaminase (EC 2.6.1.21), encoded by Bacillus_toyonensis_HuB4_10__.RAST.CDS.4474 or Bacillus_toyonensis_HuB4_10__.RAST.CDS.1507. MetaNetX MNXR629.
- D-Glutamate <-> L-glutamate in the cytosol. glutamate racemase (EC 5.1.1.3), encoded by 1053210.3.124.peg or 1053210.3.3722.peg. MetaNetX MNXR31606.
- 2 L-glutamate + Nicotinamide adenine dinucleotide phosphate <-> 2-Oxoglutarate + L-glutamine + proton + Nicotinamide adenine dinucleotide phosphate - reduced in the cytosol. L-Glutamate:NADP+ oxidoreductase (transaminating) (EC 1.4.1.13), encoded by (Bacillus_toyonensis_HuB4_10__.RAST.CDS.2115 or Bacillus_toyonensis_HuB4_10__.RAST.CDS.490 or Bacillus_toyonensis_HuB4_10__.RAST.CDS.2926 or Bacillus_toyonensis_HuB4_10__.RAST.CDS.4996) and unknown gene. MetaNetX MNXR31609.
- 2-Oxoglutarate + L-glutamine + proton + Nicotinamide adenine dinucleotide - reduced -> 2 L-glutamate + Nicotinamide adenine dinucleotide in the cytosol. glutamate synthase (NADH2) (EC 1.4.1.13), encoded by 1053210.3.4934_1.peg. MetaNetX MNXR31608.
- L-Glutamate 5-semialdehyde + Water + Nicotinamide adenine dinucleotide -> L-glutamate + 2 proton + Nicotinamide adenine dinucleotide - reduced in the cytosol. 1-pyrroline-5-carboxylate dehydrogenase (EC 1.5.1.12), encoded by Bacillus_toyonensis_HuB4_10__.RAST.CDS.5168. MetaNetX MNXR32297.

Genes: Bacillus_toyonensis_HuB4_10__.RAST.CDS.1678, Bacillus_toyonensis_HuB4_10__.RAST.CDS.5153, Bacillus_toyonensis_HuB4_10__.RAST.CDS.4474, Bacillus_toyonensis_HuB4_10__.RAST.CDS.1507, 1053210.3.2910_18.peg, 1053210.3.603_6.peg, 1053210.3.746_6.peg, 1053210.3.603_2.peg, 1053210.3.746_2.peg, 1053210.3.4965.peg, Bacillus_toyonensis_HuB4_10__.RAST.CDS.2115, Bacillus_toyonensis_HuB4_10__.RAST.CDS.490, Bacillus_toyonensis_HuB4_10__.RAST.CDS.2926, Bacillus_toyonensis_HuB4_10__.RAST.CDS.4996, 1053210.3.124.peg, 1053210.3.3722.peg, 1053210.3.4934_1.peg, Bacillus_toyonensis_HuB4_10__.RAST.CDS.5168